Lysine biosynthesis in Brucella abortus biovar 1 (strain 9-941)
Subsystem of Path2Models BMID000000141881, a genome-scale metabolic model of Brucella abortus biovar 1 (strain 9-941). It holds 16 reactions and 28 genes.
The model assigns no subsystems; reactions are grouped by the KEGG pathway of their KEGG reaction, so a group may be only a fragment of its pathway. Arrows are two-way because the pipeline did not curate directions.

1. ATP:L-aspartate 4-phosphotransferase (MNXR861_i), EC 2.7.2.4
   ATP + L-aspartate(1-) <=> 4-phosphonato-L-aspartic acid(2-) + ADP  (intracellular)
   Genes: BruAb1_1850 or MetaCyc_GJC2_1897_MONOMER
   KEGG R00480

2. L-Aspartate-4-semialdehyde:NADP+ oxidoreductase (phosphorylating) (MNXR832_i), EC 1.2.1.11
   H(+) + 4-phosphonato-L-aspartic acid(2-) + NADPH <=> L-aspartate 4-semialdehyde + NADP(+) + phosphate  (intracellular)
   Genes: BruAb2_0345 or MetaCyc_GJC2_2555_MONOMER
   KEGG R02291

3. L-Homoserine:NAD+ oxidoreductase (MNXR3044_i), EC 1.1.1.3
   H(+) + NADH(2-) + L-aspartate 4-semialdehyde <=> L-homoserine zwitterion + NAD(+)  (intracellular)
   Genes: BruAb1_1275
   KEGG R01773

4. L-homoserine:NADP+ oxidoreductase (MNXR3045_i), EC 1.1.1.3
   H(+) + L-aspartate 4-semialdehyde + NADPH <=> L-homoserine zwitterion + NADP(+)  (intracellular)
   Genes: BruAb1_1275 or MetaCyc_GJC2_1300_MONOMER
   KEGG R01775

5. 2,3,4,5-Tetrahydrodipicolinate:NADP+ oxidoreductase (MNXR1556_i), EC 1.3.1.26
   H(+) + NADPH + (S)-2,3-dihydrodipicolinate <=> (S)-2,3,4,5-tetrahydrodipicolinate(2-) + NADP(+)  (intracellular)
   Genes: BruAb2_0991
   KEGG R04199

6. 2,3,4,5-Tetrahydrodipicolinate:NAD+ oxidoreductase (MNXR15595_i), EC 1.3.1.26
   H(+) + NADH(2-) + (S)-2,3-dihydrodipicolinate <=> (S)-2,3,4,5-tetrahydrodipicolinate(2-) + NAD(+)  (intracellular)
   Genes: BruAb2_0991
   KEGG R04198

7. Succinyl-CoA:2,3,4,5-tetrahydropyridine-2,6-dicarboxylate N-succinyltransferase (MNXR5036_i), EC 2.3.1.117
   H2O + (S)-2,3,4,5-tetrahydrodipicolinate(2-) + succinyl-CoA(5-) <=> CoA + L-2-succinylamino-6-oxoheptanedioate(3-)  (intracellular)
   Genes: BruAb2_0968
   KEGG R04365

8. N-Succinyl-L-2,6-diaminoheptanedioate:2-oxoglutarate amino-transferase (MNXR32377_i), EC 2.6.1.17
   L-2-succinylamino-6-oxoheptanedioate(3-) + L-glutamate <=> N-(3-carboxylatopropionyl)-LL-2,6-diaminopimelate(2-) + 2-oxoglutarate  (intracellular)
   Genes: BruAb1_0327 or MetaCyc_GJC2_333_MONOMER
   KEGG R04475

9. N-Succinyl-LL-2,6-diaminoheptanedioate amidohydrolase (MNXR4792_i), EC 3.5.1.18
   succinate(2-) + (2S,6S)-2,6-diaminopimelic acid dizwitterion <=> N-(3-carboxylatopropionyl)-LL-2,6-diaminopimelate(2-) + H2O  (intracellular)
   Genes: BruAb2_0971 or MetaCyc_GJC2_3190_MONOMER
   KEGG R02734

10. R04336 (MNXR15641_i), EC 3.5.99.-
   H(+) + H2O + (S)-2,3,4,5-tetrahydrodipicolinate(2-) <=> (S)-2-amino-6-oxopimelate  (intracellular)
   KEGG R04336

11. L-aspartate-4-semialdehyde hydro-lyase [adding pyruvate and cyclizing; (2S,4S)-4-hydroxy-2,3,4,5-tetrahydrodipicolinate-forming] (MNXR61396_i), EC 4.3.3.-, 4.3.3.7
   pyruvate + L-aspartate 4-semialdehyde <=> H(+) + H2O + (4S)-4-hydroxy-2,3,4,5-tetrahydro-(2S)-dipicolinate  (intracellular)
   Genes: BruAb1_0663 or BruAb2_0795 or BruAb2_0940 or MetaCyc_GJC2_3012_MONOMER or MetaCyc_GJC2_3158_MONOMER or MetaCyc_GJC2_670_MONOMER
   KEGG R10147

12. UDP-N-acetylmuramoyl-L-alanyl-D-glutamyl-meso-2,6-diaminoheptanedioate:D-alanyl-D-alanine ligase(ADP-forming) (MNXR5251_i), EC 6.3.2.10, 6.3.2.15
   H(+) + UDP-N-acetylmuramoyl-L-alanyl-D-glutamyl-6-carboxy-L-lysyl-D-alanyl-D-alanine + ADP + phosphate <=> UDP-N-acetylmuramoyl-L-alanyl-D-gamma-glutamyl-meso-2,6-diaminoheptanedioate(4-) + ATP + D-alanyl-D-alanine  (intracellular)
   Genes: BruAb1_1430 or MetaCyc_GJC2_1460_MONOMER
   KEGG R04617

13. UDP-N-acetylmuramoyl-L-alanyl-D-glutamate:(L)-meso-2,6-diaminoheptanedioate gamma-ligase (ADP-forming) (MNXR5186_i), EC 6.3.2.13
   H(+) + UDP-N-acetylmuramoyl-L-alanyl-D-gamma-glutamyl-meso-2,6-diaminoheptanedioate(4-) + ADP + phosphate <=> ATP + meso-2,6-diaminopimelic acid dizwitterion + UDP-N-acetylmuramoyl-L-alanyl-D-glutamate(4-)  (intracellular)
   Genes: BruAb1_1431 or MetaCyc_GJC2_1461_MONOMER
   KEGG R02788

14. LL-2,6-Diaminoheptanedioate 2-epimerase (MNXR1432_i), EC 5.1.1.7
   (2S,6S)-2,6-diaminopimelic acid dizwitterion <=> meso-2,6-diaminopimelic acid dizwitterion  (intracellular)
   Genes: BruAb1_1908 or MetaCyc_GJC2_1955_MONOMER
   KEGG R02735

15. meso-2,6-diaminoheptanedioate carboxy-lyase (L-lysine-forming) (MNXR1430_i), EC 4.1.1.20
   H(+) + meso-2,6-diaminopimelic acid dizwitterion <=> CO(2) + L-lysinium(1+)  (intracellular)
   Genes: BruAb1_1959 or MetaCyc_GJC2_2308_MONOMER or MetaCyc_GJC2_2007_MONOMER
   KEGG R00451

16. 2-Hydroxybutane-1,2,4-tricarboxylate hydro-lyase (MNXR3441_i), EC 4.2.1.114, 4.2.1.36, 4.2.1.79
   H2O + but-1-ene-1,2,4-tricarboxylate <=> (2R)-homocitrate  (intracellular)
   Genes: BruAb1_0090
   KEGG R03444